Organism: Pseudomonas putida GB-1
Category: Metabolite Pathway / Metabolic
Propagated by homology from SMP0653510

Description:
The metabolism of 1-Acyl-sn-glycero-3-phosphoethanolamine compounds represents a tightly coordinated sequence of biosynthetic and degradative processes that connect lipid metabolism with central carbon pathways such as glycolysis. The pathway typically begins with the formation of glycerol 3-phosphate, generated through the NADPH-dependent reduction of dihydroxyacetone phosphate (DHAP) by glycerol-3-phosphate dehydrogenase, linking the lipid pathway to glycolytic intermediates. This glycerol 3-phosphate then serves as a foundational scaffold for phospholipid biosynthesis. In the first acylation step, glycerol-3-phosphate acyltransferase transfers an acyl group from a corresponding acyl-CoA (such as lauroyl-, myristoyl-, or palmitoyl-CoA) to the sn-1 position, producing a lysophosphatidic acid (LysoPA) species. A second acyl chain, typically unsaturated, is added at the sn-2 position by 1-acylglycerol-3-phosphate O-acyltransferase, forming a fully acylated phosphatidic acid (PA). This PA is then activated by CDP-diglyceride synthetase using cytidine triphosphate (CTP) to yield CDP-diacylglycerol (CDP-DG), a key intermediate in the biosynthesis of phospholipids. Through the action of phosphatidylserine synthase, L-serine is incorporated to form phosphatidylserine (PS), which is subsequently decarboxylated by phosphatidylserine decarboxylase to produce phosphatidylethanolamine (PE). This PE can then undergo N-acylation of its ethanolamine headgroup, catalyzed by phospholipase A1, which transfers an additional acyl group (often saturated) from an acyl-CoA to form 1-Acyl-sn-glycero-3-phosphoethanolamine (N-acyl-PE). At this point, the N-acyl-PE molecule may function as a membrane-associated signaling or structural lipid. However, it can also be routed back into central metabolism. Glycerophosphoryl diester phosphodiesterase hydrolyzes the compound to yield 1-acyl-sn-glycerol 3-phosphate, ethanolamine, and a proton. The liberated ethanolamine is further catabolized by ethanolamine ammonia-lyase, which converts it into acetaldehyde and ammonia. Acetaldehyde is then oxidized by acetaldehyde dehydrogenase in the presence of NAD⁺ and Coenzyme A to form acetyl-CoA, a core metabolic intermediate that feeds directly into the TCA cycle or glycolysis via the acetyl-CoA.

Pathway: 1-Acyl-sn-glycero-3-phosphoglycerol (N-C18:1) metabolism (SMP0689230)